# Fructose and mannose metabolism - Streptococcus agalactiae 09mas018883
KEGG pathway sagm00051
Organism: Streptococcus agalactiae 09mas018883 (Prokaryotes > Bacteria > Bacilli > Streptococcus)
The steps and any description are KEGG's general ones. This genome's genes are matched to them by orthology.
Class: Metabolism > Carbohydrate metabolism

Reactions:
* D-Fructose 6-phosphate <=> D-Mannose 6-phosphate. D-Mannose 6-phosphate <=> D-Fructose 6-phosphate (R00772, EC 5.3.1.8). Catalysed by mannose-6-phosphate isomerase: BSA_17460.
* D-Fructose => D-Fructose 6-phosphate. ATP + D-Fructose <=> ADP + D-Fructose 6-phosphate (R00760, EC 2.7.1.4). Catalysed by fructokinase: BSA_17470.
* D-Fructose 6-phosphate => D-Fructose 1,6-bisphosphate. ATP + D-Fructose 6-phosphate <=> ADP + D-Fructose 1,6-bisphosphate (R00756, EC 2.7.1.11). Catalysed by 6-phosphofructokinase 1: BSA_10010.
* D-Fructose 1,6-bisphosphate => D-Fructose 6-phosphate. D-Fructose 1,6-bisphosphate + H2O <=> D-Fructose 6-phosphate + Orthophosphate (R00762, EC 3.1.3.11). Catalysed by fructose-1,6-bisphosphatase III: BSA_6040.
* D-Fructose 1,6-bisphosphate <=> D-Glyceraldehyde 3-phosphate. D-Fructose 1,6-bisphosphate <=> Glycerone phosphate + D-Glyceraldehyde 3-phosphate (R01068, EC 4.1.2.13). Catalysed by fructose-bisphosphate aldolase, class II: BSA_1790.
* D-Glyceraldehyde 3-phosphate <=> Glycerone phosphate (R01015, EC 5.3.1.1). Catalysed by triosephosphate isomerase (TIM): BSA_8520.
* D-Fructose 1-phosphate <=> Glycerone phosphate + D-Glyceraldehyde (R02568, EC 4.1.2.13). Catalysed by fructose-bisphosphate aldolase, class II: BSA_1790.
* D-Fructose 1-phosphate => D-Fructose 1,6-bisphosphate. ATP + D-Fructose 1-phosphate <=> ADP + D-Fructose 1,6-bisphosphate (R13203, EC 2.7.1.56). Catalysed by 1-phosphofructokinase: BSA_14260.
* D-Fructose => D-Fructose 1-phosphate. Protein N(pi)-phospho-L-histidine + D-Fructose <=> Protein histidine + D-Fructose 1-phosphate (R03232, EC 2.7.1.202). Catalysed by fructose PTS system EIIA component: BSA_18070; fructose PTS system EIIB component: BSA_18080; fructose PTS system EIIBC or EIIC component: BSA_18060, BSA_14250.
* D-Mannose => D-Mannose 6-phosphate. Protein N(pi)-phospho-L-histidine + D-Mannose <=> Protein histidine + D-Mannose 6-phosphate (R02630, EC 2.7.1.191). Catalysed by mannose PTS system EIIA component: BSA_19690; mannose PTS system EIIAB component: BSA_4400; mannose PTS system EIIC component: BSA_19670, BSA_4390; mannose PTS system EIID component: BSA_4380, BSA_19660.
* D-Allulose 6-phosphate <=> D-Fructose 6-phosphate (R09031, EC 5.1.3.-). Catalysed by D-allulose-6-phosphate 3-epimerase: BSA_18050.
